xanthine and xanthosine salvage in Phenylobacterium zucineum
Subsystem of Phenylobacterium-zucineum (paromita98/RECONSTRUCTION-OF-GENOME-SCALE-METABOLIC-MODEL), a genome-scale metabolic model of Phenylobacterium zucineum. It holds 13 reactions.

- Phosphate + Adenosine ⇌ Adenine + Ribose 1-phosphate in the cytosol. Adenosine:phosphate alpha-D-ribosyltransferase (EC 2.4.2.1), no gene assigned.
- Phosphate + Deoxyadenosine ⇌ Adenine + deoxyribose-1-phosphate in the cytosol. Deoxyadenosine:orthophosphate ribosyltransferase (EC 2.4.2.1), no gene assigned.
- Phosphate + Deoxyguanosine ⇌ Guanine + deoxyribose-1-phosphate in the cytosol. Deoxyguanosine:orthophosphate ribosyltransferase (EC 2.4.2.1), no gene assigned.
- PRPP + Guanine → H+ + PPi + GMP in the cytosol. GMP:diphosphate 5-phospho-alpha-D-ribosyltransferase (EC 2.4.2.8), no gene assigned.
- Phosphate + Guanosine ⇌ Ribose 1-phosphate + Guanine in the cytosol. guanosine:phosphate alpha-D-ribosyltransferase (EC 2.4.2.1), no gene assigned.
- Phosphate + Inosine ⇌ Ribose 1-phosphate + HYXN in the cytosol. inosine:phosphate alpha-D-ribosyltransferase (EC 2.4.2.1), no gene assigned.
- Phosphate + Deoxyinosine ⇌ HYXN + deoxyribose-1-phosphate in the cytosol. Deoxyinosine:orthophosphate ribosyltransferase (EC 2.4.2.1), no gene assigned.
- Phosphate + Deoxyuridine ⇌ Uracil + deoxyribose-1-phosphate in the cytosol. deoxyuridine:orthophosphate 2-deoxy-D-ribosyltransferase (EC 2.4.2.1), no gene assigned.
- Phosphate + Nebularine ⇌ Ribose 1-phosphate + Purine in the cytosol. purine-nucleoside:phosphate ribosyltransferase (EC 2.4.2.1), no gene assigned.
- Phosphate + N-Ribosylnicotinamide → H+ + Nicotinamide + Ribose 1-phosphate in the cytosol. N-Ribosylnicotinamide:orthophosphate ribosyltransferase (EC 2.4.2.1), no gene assigned.
- Phosphate + Nicotinate D-ribonucleoside → H+ + Ribose 1-phosphate + Niacin in the cytosol. Nicotinate D-ribonucleoside:orthophosphate ribosyltransferase (EC 2.4.2.1), no gene assigned.
- Phosphate + Xanthosine → Ribose 1-phosphate + XAN in the cytosol. Xanthosine:orthophosphate ribosyltransferase (EC 2.4.2.1), no gene assigned.
- PRPP + XAN → H+ + PPi + XMP in the cytosol. XMP:pyrophosphate phosphoribosyltransferase (EC 2.4.2.8), no gene assigned.